Pyruvate metabolism in an organism or community that the file does not name
Subsystem of cmtKEGGModel (sysbiomics/Cordyceps_militaris-GEM), a genome-scale metabolic model of an organism or community that the file does not name. It holds 13 reactions and 18 genes.

1. (S)-Lactate:ferricytochrome-c 2-oxidoreductase, EC 1.1.2.3
   2 Ferricytochrome c + (S)-Lactate ⇌ Pyruvate + 2 H+ + 2 Ferrocytochrome c  (system)
   Genes: (CCM_01896) or (CCM_02991) or (CCM_05911) or (CCM_06299) or (CCM_08217)

2. (S)-malate:NAD+ oxidoreductase (decarboxylating), EC 1.1.1.38, 1.1.1.39
   NAD+ + (S)-Malate ⇌ NADH + CO2 + Pyruvate + H+  (system)
   Genes: (CCM_07785) or (CCM_08301)

3. (S)-Malate:NADP+ oxidoreductase(oxaloacetate-decarboxylating), EC 1.1.1.40
   NADP+ + (S)-Malate ⇌ NADPH + CO2 + Pyruvate + H+  (system)
   Genes: CCM_07785

4. NTP:pyruvate O2-phosphotransferase, EC 2.7.1.40
   Pyruvate + Nucleoside triphosphate ⇌ Phosphoenolpyruvate + NDP  (system)
   Genes: CCM_06062

5. Acetyl phosphate phosphohydrolase, EC 3.6.1.7
   H2O + Acetyl phosphate → Orthophosphate + Acetate  (system)
   Genes: CCM_06336

6. ATP:acetate adenylyltransferase, EC 6.2.1.1
   ATP + Acetate ⇌ Diphosphate + Acetyl adenylate  (system)
   Genes: CCM_08870

7. acetyl adenylate:CoA acetyltransferase, EC 6.2.1.1
   CoA + Acetyl adenylate ⇌ AMP + Acetyl-CoA  (system)
   Genes: CCM_08870

8. acetyl-CoA:glyoxylate C-acetyltransferase (thioester-hydrolysing, carboxymethyl-forming);, EC 2.3.3.9
   CoA + (S)-Malate ⇌ H2O + Acetyl-CoA + Glyoxylate  (system)
   Genes: CCM_03131

9. (R)-S-Lactoylglutathione hydrolase, EC 3.1.2.6
   H2O + (R)-S-Lactoylglutathione → Glutathione + (R)-Lactate  (system)
   Genes: CCM_05589

10. (R)-S-Lactoylglutathione methylglyoxal-lyase (isomerizing), EC 4.4.1.5
   (R)-S-Lactoylglutathione ⇌ Glutathione + Methylglyoxal  (system)
   Genes: CCM_05095

11. (S)-lactaldehyde:NADP+ oxidoreductase, EC 1.1.1.283, 1.2.1.49
   NADP+ + (S)-Lactaldehyde ⇌ NADPH + H+ + Methylglyoxal  (system)
   Genes: (CCM_00586) or (CCM_05147)

12. (R)-Lactate:ferricytochrome-c 2-oxidoreductase, EC 1.1.2.4
   2 Ferricytochrome c + (R)-Lactate → Pyruvate + 2 H+ + 2 Ferrocytochrome c  (system)
   Genes: (CCM_00068) or (CCM_01480) or (CCM_03261)

13. (S)-lactate:oxygen 2-oxidoreductase (decarboxylating), EC 1.13.12.4
   Oxygen + (S)-Lactate → H2O + CO2 + Acetate  (system)
   Genes: CCM_06299

Genes: CCM_01896, CCM_02991, CCM_05911, CCM_06299, CCM_08217, CCM_00068, CCM_01480, CCM_03261, CCM_07785, CCM_08301, CCM_08870, CCM_06336, CCM_03131, CCM_05589, CCM_06062, CCM_05095, CCM_00586, CCM_05147